Metabolic pathways - Desulfuromonas versatilis (part 3 of 7)
KEGG pathway dve01100
Organism: Desulfuromonas versatilis (Prokaryotes > Bacteria > Thermodesulfobacteriota > Desulfuromonas)
Projected from a reference pathway through KEGG orthologs, so not all of it need apply to this organism.

## Dissimilatory nitrate reduction, nitrate => ammonia (module M00530, complete in this genome)
(2) Nitrite <=> Ammonia. Ammonia + 2 H2O + 6 Ferricytochrome c <=> Nitrite + 6 Ferrocytochrome c + 6 H+ (R05712, EC 1.7.2.2). Catalysed by nitrite reductase (cytochrome c-552): nrfA_1 (DESUT3_23710), nrfA_2 (DESUT3_40720); cytochrome c nitrite reductase small subunit: DESUT3_23720.

## Phosphatidylethanolamine (PE) biosynthesis, PA => PS => PE (module M00093, complete in this genome)
(1) Phosphatidate <=> CDP-diacylglycerol. CTP + Phosphatidate <=> Diphosphate + CDP-diacylglycerol (R01799, EC 2.7.7.41). Catalysed by phosphatidate cytidylyltransferase: cdsA (DESUT3_25310).
(2) CDP-diacylglycerol <=> Phosphatidylserine. CDP-diacylglycerol + L-Serine <=> CMP + Phosphatidylserine (R01800, EC 2.7.8.8). Catalysed by CDP-diacylglycerol---serine O-phosphatidyltransferase: DESUT3_26910.
(3) Phosphatidylserine <=> Phosphatidylethanolamine. Phosphatidylserine <=> Phosphatidylethanolamine + CO2 (R02055, EC 4.1.1.65). Catalysed by phosphatidylserine decarboxylase: psd (DESUT3_25220).

## Arginine biosynthesis, ornithine => arginine (module M00844, complete in this genome)
(1) Carbamoyl phosphate + L-Ornithine <=> L-Citrulline. Carbamoyl phosphate + L-Ornithine <=> Orthophosphate + L-Citrulline (R01398, EC 2.1.3.3). Catalysed by ornithine carbamoyltransferase: argF (DESUT3_32450).
(2) L-Citrulline + L-Aspartate <=> N-(L-Arginino)succinate. ATP + L-Citrulline + L-Aspartate <=> AMP + Diphosphate + N-(L-Arginino)succinate (R01954, EC 6.3.4.5). Catalysed by argininosuccinate synthase: argG (DESUT3_32470).
(3) N-(L-Arginino)succinate <=> L-Arginine + Fumarate. N-(L-Arginino)succinate <=> Fumarate + L-Arginine (R01086, EC 4.3.2.1). Catalysed by argininosuccinate lyase: argH (DESUT3_32500).

## Cysteine biosynthesis, serine => cysteine (module M00021, complete in this genome)
(1) L-Serine <=> O-Acetyl-L-serine. L-Serine + Acetyl-CoA <=> O-Acetyl-L-serine + CoA (R00586, EC 2.3.1.30). Catalysed by serine O-acetyltransferase: DESUT3_23470, cysE-1 (DESUT3_24320).
(2) O-Acetyl-L-serine + Hydrogen sulfide <=> L-Cysteine. O-Acetyl-L-serine + Hydrogen sulfide <=> L-Cysteine + Acetate (R00897, EC 2.5.1.47). Catalysed by cysteine synthase: cysK_1 (DESUT3_33980), cysK_2 (DESUT3_35850).

## Glutathione biosynthesis, glutamate => glutathione (module M00118, complete in this genome)
(1) L-Glutamate <=> gamma-L-Glutamyl-L-cysteine. ATP + L-Glutamate + L-Cysteine <=> ADP + Orthophosphate + gamma-L-Glutamyl-L-cysteine (R00894, EC 6.3.2.2). Catalysed by glutamate---cysteine ligase: gsh1 (DESUT3_39650); glutamate---cysteine ligase / carboxylate-amine ligase: DESUT3_40140.
(2) gamma-L-Glutamyl-L-cysteine <=> Glutathione. ATP + gamma-L-Glutamyl-L-cysteine + Glycine <=> ADP + Orthophosphate + Glutathione (R00497, EC 6.3.2.3). Catalysed by glutathione synthase: gshB (DESUT3_12110).

## Phosphate acetyltransferase-acetate kinase pathway, acetyl-CoA => acetate (module M00579, complete in this genome)
(1) Acetyl-CoA <=> Acetyl phosphate. Acetyl-CoA + Orthophosphate <=> CoA + Acetyl phosphate (R00230, EC 2.3.1.8). Catalysed by phosphate acetyltransferase: pta (DESUT3_12040).
(2) Acetyl phosphate <=> Acetate. ATP + Acetate <=> ADP + Acetyl phosphate (R00315, EC 2.7.2.1). Catalysed by acetate kinase: ackA_1 (DESUT3_12050), ackA_2 (DESUT3_15300).

## CAM (Crassulacean acid metabolism), light (module M00169, complete in this genome)
(1) (S)-Malate <=> Pyruvate + CO2. (S)-Malate + NADP+ <=> Pyruvate + CO2 + NADPH + H+ (R00216, EC 1.1.1.40). Catalysed by malate dehydrogenase (oxaloacetate-decarboxylating)(NADP+): maeB (DESUT3_18670).
(2) Pyruvate <=> Phosphoenolpyruvate. ATP + Pyruvate + Orthophosphate <=> AMP + Phosphoenolpyruvate + Diphosphate (R00206, EC 2.7.9.1). Catalysed by pyruvate, orthophosphate dikinase: ppdK (DESUT3_30340).

## Proline degradation, proline => glutamate (module M00970, complete in this genome)
(1) L-Proline <=> (S)-1-Pyrroline-5-carboxylate. L-Proline + Quinone <=> (S)-1-Pyrroline-5-carboxylate + Hydroquinone (R01253, EC 1.5.5.2). Catalysed by proline dehydrogenase: DESUT3_18460, DESUT3_34530.
(2) (S)-1-Pyrroline-5-carboxylate <=> L-Glutamate 5-semialdehyde. L-Glutamate 5-semialdehyde <=> (S)-1-Pyrroline-5-carboxylate + H2O (R03314). Non-enzymatic.
(3) L-Glutamate 5-semialdehyde <=> L-Glutamate. L-Glutamate 5-semialdehyde + NADP+ + H2O <=> L-Glutamate + NADPH + H+ (R13148, EC 1.2.1.88). Catalysed by 1-pyrroline-5-carboxylate dehydrogenase: pruA (DESUT3_34540).

## UDP-GlcA/GalA biosynthesis, UDP-Glc => UDP-GlcA => UDP-GalA (module M00999, complete in this genome)
(1) UDP-glucose <=> UDP-glucuronate. UDP-glucose + H2O + 2 NAD+ <=> UDP-glucuronate + 2 NADH + 2 H+ (R00286, EC 1.1.1.22). Catalysed by UDPglucose 6-dehydrogenase: udg2 (DESUT3_24590).
(2) UDP-glucuronate <=> UDP-D-galacturonate (R01385, EC 5.1.3.6). Catalysed by UDP-glucuronate 4-epimerase: DESUT3_11580.

## UDP-ManNAcA biosynthesis, UDP-GlcNAc => UDP-ManNAcA (module M01014, complete in this genome)
(1) UDP-N-acetyl-alpha-D-glucosamine <=> UDP-N-acetyl-D-mannosamine (R00420, EC 5.1.3.14). Catalysed by UDP-N-acetylglucosamine 2-epimerase (non-hydrolysing): DESUT3_17380, DESUT3_37590.
(2) UDP-N-acetyl-D-mannosamine <=> UDP-N-acetyl-D-mannosaminouronate. UDP-N-acetyl-D-mannosamine + 2 NAD+ + H2O <=> UDP-N-acetyl-D-mannosaminouronate + 2 NADH + 2 H+ (R03317, EC 1.1.1.336). Catalysed by UDP-N-acetyl-D-mannosaminuronic acid dehydrogenase: DESUT3_37600.

## beta-Oxidation (module M00087, partly present)
(1) Palmitoyl-CoA <=> trans-Hexadec-2-enoyl-CoA. Reaction R01279. No gene is listed for this step.
(2) trans-Hexadec-2-enoyl-CoA <=> (S)-3-Hydroxyhexadecanoyl-CoA. (S)-3-Hydroxyhexadecanoyl-CoA <=> trans-Hexadec-2-enoyl-CoA + H2O (R04738, EC 4.2.1.17). Catalysed by 3-hydroxyacyl-CoA dehydrogenase / enoyl-CoA hydratase / 3-hydroxybutyryl-CoA epimerase: DESUT3_13470.
(3) (S)-3-Hydroxyhexadecanoyl-CoA <=> 3-Oxopalmitoyl-CoA. (S)-3-Hydroxyhexadecanoyl-CoA + NAD+ <=> 3-Oxopalmitoyl-CoA + NADH + H+ (R04737, EC 1.1.1.35). Catalysed by 3-hydroxyacyl-CoA dehydrogenase / enoyl-CoA hydratase / 3-hydroxybutyryl-CoA epimerase: DESUT3_13470; 3-hydroxyacyl-CoA dehydrogenase: DESUT3_29130.
(4) 3-Oxopalmitoyl-CoA <=> Tetradecanoyl-CoA + Acetyl-CoA. Tetradecanoyl-CoA + Acetyl-CoA <=> CoA + 3-Oxopalmitoyl-CoA (R03991, EC 2.3.1.16). Catalysed by acetyl-CoA acyltransferase: DESUT3_06180, DESUT3_29120.
(5) Tetradecanoyl-CoA <=> trans-Tetradec-2-enoyl-CoA. Reaction R03990. No gene is listed for this step.
(6) trans-Tetradec-2-enoyl-CoA <=> (S)-3-Hydroxytetradecanoyl-CoA. (S)-3-Hydroxytetradecanoyl-CoA <=> trans-Tetradec-2-enoyl-CoA + H2O (R04740, EC 4.2.1.17). Catalysed by 3-hydroxyacyl-CoA dehydrogenase / enoyl-CoA hydratase / 3-hydroxybutyryl-CoA epimerase: DESUT3_13470.
(7) (S)-3-Hydroxytetradecanoyl-CoA <=> 3-Oxotetradecanoyl-CoA. (S)-3-Hydroxytetradecanoyl-CoA + NAD+ <=> 3-Oxotetradecanoyl-CoA + NADH (R04739, EC 1.1.1.35). Catalysed by 3-hydroxyacyl-CoA dehydrogenase / enoyl-CoA hydratase / 3-hydroxybutyryl-CoA epimerase: DESUT3_13470; 3-hydroxyacyl-CoA dehydrogenase: DESUT3_29130.
(8) 3-Oxotetradecanoyl-CoA <=> Lauroyl-CoA + Acetyl-CoA. Lauroyl-CoA + Acetyl-CoA <=> CoA + 3-Oxotetradecanoyl-CoA (R03858, EC 2.3.1.16). Catalysed by acetyl-CoA acyltransferase: DESUT3_06180, DESUT3_29120.
(9) Lauroyl-CoA <=> 2-trans-Dodecenoyl-CoA. Reaction R03857. No gene is listed for this step.
(10) 2-trans-Dodecenoyl-CoA <=> (S)-3-Hydroxydodecanoyl-CoA. (S)-3-Hydroxydodecanoyl-CoA <=> 2-trans-Dodecenoyl-CoA + H2O (R04170, EC 4.2.1.17). Catalysed by 3-hydroxyacyl-CoA dehydrogenase / enoyl-CoA hydratase / 3-hydroxybutyryl-CoA epimerase: DESUT3_13470.
(11) (S)-3-Hydroxydodecanoyl-CoA <=> 3-Oxododecanoyl-CoA. (S)-3-Hydroxydodecanoyl-CoA + NAD+ <=> 3-Oxododecanoyl-CoA + NADH + H+ (R04741, EC 1.1.1.35). Catalysed by 3-hydroxyacyl-CoA dehydrogenase / enoyl-CoA hydratase / 3-hydroxybutyryl-CoA epimerase: DESUT3_13470; 3-hydroxyacyl-CoA dehydrogenase: DESUT3_29130.
(12) 3-Oxododecanoyl-CoA <=> Decanoyl-CoA + Acetyl-CoA. Decanoyl-CoA + Acetyl-CoA <=> CoA + 3-Oxododecanoyl-CoA (R04742, EC 2.3.1.16). Catalysed by acetyl-CoA acyltransferase: DESUT3_06180, DESUT3_29120.
(13) Decanoyl-CoA <=> trans-Dec-2-enoyl-CoA. Reaction R04754. No gene is listed for this step.
(14) trans-Dec-2-enoyl-CoA <=> (S)-Hydroxydecanoyl-CoA. (S)-Hydroxydecanoyl-CoA <=> trans-Dec-2-enoyl-CoA + H2O (R04744, EC 4.2.1.17). Catalysed by 3-hydroxyacyl-CoA dehydrogenase / enoyl-CoA hydratase / 3-hydroxybutyryl-CoA epimerase: DESUT3_13470.
(15) (S)-Hydroxydecanoyl-CoA <=> 3-Oxodecanoyl-CoA. (S)-Hydroxydecanoyl-CoA + NAD+ <=> 3-Oxodecanoyl-CoA + NADH + H+ (R04743, EC 1.1.1.35). Catalysed by 3-hydroxyacyl-CoA dehydrogenase: DESUT3_29130.
(16) 3-Oxodecanoyl-CoA <=> Octanoyl-CoA + Acetyl-CoA. Octanoyl-CoA + Acetyl-CoA <=> CoA + 3-Oxodecanoyl-CoA (R03778, EC 2.3.1.16). Catalysed by acetyl-CoA acyltransferase: DESUT3_06180, DESUT3_29120.
(17) Octanoyl-CoA <=> trans-Oct-2-enoyl-CoA. Reaction R03777. No gene is listed for this step.
(18) trans-Oct-2-enoyl-CoA <=> (S)-3-Hydroxyoctanoyl-CoA. (S)-3-Hydroxyoctanoyl-CoA <=> trans-Oct-2-enoyl-CoA + H2O (R04746, EC 4.2.1.17). Catalysed by 3-hydroxyacyl-CoA dehydrogenase / enoyl-CoA hydratase / 3-hydroxybutyryl-CoA epimerase: DESUT3_13470.
(19) (S)-3-Hydroxyoctanoyl-CoA <=> 3-Oxooctanoyl-CoA. (S)-3-Hydroxyoctanoyl-CoA + NAD+ <=> 3-Oxooctanoyl-CoA + NADH + H+ (R04745, EC 1.1.1.35). Catalysed by 3-hydroxyacyl-CoA dehydrogenase / enoyl-CoA hydratase / 3-hydroxybutyryl-CoA epimerase: DESUT3_13470; 3-hydroxyacyl-CoA dehydrogenase: DESUT3_29130.
(20) 3-Oxooctanoyl-CoA <=> Hexanoyl-CoA + Acetyl-CoA. Hexanoyl-CoA + Acetyl-CoA <=> CoA + 3-Oxooctanoyl-CoA (R04747, EC 2.3.1.16). Catalysed by acetyl-CoA acyltransferase: DESUT3_06180, DESUT3_29120.
(21) Hexanoyl-CoA <=> trans-Hex-2-enoyl-CoA. Hexanoyl-CoA + FAD <=> trans-Hex-2-enoyl-CoA + FADH2 (R04751, EC 1.3.8.1). Catalysed by butyryl-CoA dehydrogenase: DESUT3_19920.
(22) trans-Hex-2-enoyl-CoA <=> (S)-Hydroxyhexanoyl-CoA. (S)-Hydroxyhexanoyl-CoA <=> trans-Hex-2-enoyl-CoA + H2O (R04749, EC 4.2.1.17). Catalysed by 3-hydroxyacyl-CoA dehydrogenase / enoyl-CoA hydratase / 3-hydroxybutyryl-CoA epimerase: DESUT3_13470.
(23) (S)-Hydroxyhexanoyl-CoA <=> 3-Oxohexanoyl-CoA. (S)-Hydroxyhexanoyl-CoA + NAD+ <=> 3-Oxohexanoyl-CoA + NADH + H+ (R04748, EC 1.1.1.35). Catalysed by 3-hydroxyacyl-CoA dehydrogenase / enoyl-CoA hydratase / 3-hydroxybutyryl-CoA epimerase: DESUT3_13470; 3-hydroxyacyl-CoA dehydrogenase: DESUT3_29130.
(24) 3-Oxohexanoyl-CoA <=> Butanoyl-CoA + Acetyl-CoA. Acetyl-CoA + Butanoyl-CoA <=> CoA + 3-Oxohexanoyl-CoA (R01177, EC 2.3.1.16, 2.3.1.9). Catalysed by acetyl-CoA C-acetyltransferase: thlA (DESUT3_10500), DESUT3_13480; acetyl-CoA acyltransferase: DESUT3_06180, DESUT3_29120.
(25) Butanoyl-CoA <=> Crotonoyl-CoA. Butanoyl-CoA + FAD <=> FADH2 + Crotonoyl-CoA (R01175, EC 1.3.8.1). Catalysed by butyryl-CoA dehydrogenase: DESUT3_19920.
(26) Crotonoyl-CoA <=> (S)-3-Hydroxybutanoyl-CoA. (S)-3-Hydroxybutanoyl-CoA <=> Crotonoyl-CoA + H2O (R03026, EC 4.2.1.150, 4.2.1.17). Catalysed by short-chain-enoyl-CoA hydratase: DESUT3_00460, DESUT3_19940; 3-hydroxyacyl-CoA dehydrogenase / enoyl-CoA hydratase / 3-hydroxybutyryl-CoA epimerase: DESUT3_13470.
(27) (S)-3-Hydroxybutanoyl-CoA <=> Acetoacetyl-CoA. (S)-3-Hydroxybutanoyl-CoA + NAD+ <=> Acetoacetyl-CoA + NADH + H+ (R01975, EC 1.1.1.35). Catalysed by 3-hydroxyacyl-CoA dehydrogenase / enoyl-CoA hydratase / 3-hydroxybutyryl-CoA epimerase: DESUT3_13470; 3-hydroxyacyl-CoA dehydrogenase: DESUT3_29130.
(28) Acetoacetyl-CoA <=> Acetyl-CoA. 2 Acetyl-CoA <=> CoA + Acetoacetyl-CoA (R00238, EC 2.3.1.16, 2.3.1.9). Catalysed by acetyl-CoA C-acetyltransferase: thlA, DESUT3_13480; acetyl-CoA acyltransferase: DESUT3_06180, DESUT3_29120.

## Reductive citrate cycle (Arnon-Buchanan cycle) (module M00173, partly present)
(1) Acetyl-CoA <=> Pyruvate. Reaction R01196 (korA, vorA, korB, vorB, por_1, por_2), as in the alternative to steps 1-3 of module M00307. Alternatively: Reaction R10866 (por_1, por_2), as in the alternative to steps 1-3 of module M00307.
(2) Pyruvate <=> Phosphoenolpyruvate. ATP + Pyruvate + H2O <=> AMP + Phosphoenolpyruvate + Orthophosphate (R00199, EC 2.7.9.2). Catalysed by pyruvate, water dikinase: ppsA (DESUT3_00520). Alternatively: Reaction R00206 (ppdK), as in step 2 of module M00169.
(3) Phosphoenolpyruvate <=> Oxaloacetate. Orthophosphate + Oxaloacetate <=> H2O + Phosphoenolpyruvate + CO2 (R00345, EC 4.1.1.31). Catalysed by phosphoenolpyruvate carboxylase: ppc (DESUT3_39010).
  Alternative to steps 2-3: Pyruvate <=> Oxaloacetate. ATP + Pyruvate + HCO3- <=> ADP + Orthophosphate + Oxaloacetate (R00344, EC 6.4.1.1). Catalysed by pyruvate carboxylase: pyc (DESUT3_26050); pyruvate carboxylase subunit B: DESUT3_09070.
(4) Oxaloacetate <=> (S)-Malate. Reaction R00342 (mdh), as in step 10 of module M00009.
(5) (S)-Malate <=> Fumarate. Reaction R01082 (fumB, fumC), as in step 9 of module M00009.
(6) Fumarate <=> Succinate. Reaction R02164 (frdA_1, frdA_2, frdB_1, frdB_2, frdC_1, frdC_2), as in step 8 of module M00009.
(7) Succinate <=> Succinyl-CoA. Reaction R00405 (sucD_1, sucD_2, sucC_1, sucC_2), as in step 7 of module M00009.
(8) Succinyl-CoA <=> 2-Oxoglutarate. Reaction R01197 (korA, vorA, korB, vorB, korD, vorD, korC, vorC), as in the alternative to steps 4-5 of module M00009.
(9) 2-Oxoglutarate <=> Isocitrate. Reaction R00267 (icd), as in step 3 of module M00009.
(10) Isocitrate <=> cis-Aconitate. Reaction R01900 (acnB, acnA), as in step 2 of module M00009.
(11) cis-Aconitate <=> Citrate. Reaction R01325 (acnB, acnA), as in step 2 of module M00009.
(12) Citrate <=> (3S)-Citryl-CoA. Reaction R01322. No gene is listed for this step.
(13) (3S)-Citryl-CoA <=> Oxaloacetate + Acetyl-CoA. (3S)-Citryl-CoA <=> Acetyl-CoA + Oxaloacetate (R00354, EC 4.1.3.34). Catalysed by citryl-CoA lyase: DESUT3_14480.

## Tetrahydrofolate biosynthesis, GTP => THF (module M00126, partly present)
(1) GTP <=> Formamidopyrimidine nucleoside triphosphate. Reaction R00428 (folE2), as in step 1 of module M00988.
(2) Formamidopyrimidine nucleoside triphosphate <=> 2,5-Diaminopyrimidine nucleoside triphosphate. Reaction R05046 (folE2), as in step 2 of module M00988.
(3) 2,5-Diaminopyrimidine nucleoside triphosphate <=> 2,5-Diamino-6-(5'-triphosphoryl-3',4'-trihydroxy-2'-oxopentyl)-amino-4-oxopyrimidine. Reaction R05048 (folE2), as in step 3 of module M00988.
(4) 2,5-Diamino-6-(5'-triphosphoryl-3',4'-trihydroxy-2'-oxopentyl)-amino-4-oxopyrimidine <=> 7,8-Dihydroneopterin 3'-triphosphate. Reaction R04639 (folE2), as in step 4 of module M00988.
(5) 7,8-Dihydroneopterin 3'-triphosphate <=> Dihydroneopterin phosphate. Reaction R04638. No gene is listed for this step.
(6) Dihydroneopterin phosphate <=> 7,8-Dihydroneopterin. Reaction R04621. No gene is listed for this step.
(7) 7,8-Dihydroneopterin <=> 6-(Hydroxymethyl)-7,8-dihydropterin. Reaction R03504. No gene is listed for this step.
(8) 6-(Hydroxymethyl)-7,8-dihydropterin <=> 6-Hydroxymethyl-7,8-dihydropterin diphosphate. ATP + 6-(Hydroxymethyl)-7,8-dihydropterin <=> AMP + 6-Hydroxymethyl-7,8-dihydropterin diphosphate (R03503, EC 2.7.6.3). Catalysed by 2-amino-4-hydroxy-6-hydroxymethyldihydropteridine diphosphokinase: DESUT3_04170.
(9) From the product of step 7: 6-(Hydroxymethyl)-7,8-dihydropterin <=> Dihydropteroate. 6-(Hydroxymethyl)-7,8-dihydropterin + 4-Aminobenzoate <=> Dihydropteroate + H2O (R03066, EC 2.5.1.15). Catalysed by dihydropteroate synthase: DESUT3_11610.
(10) From the product of step 8: 6-Hydroxymethyl-7,8-dihydropterin diphosphate <=> Dihydropteroate. 6-Hydroxymethyl-7,8-dihydropterin diphosphate + 4-Aminobenzoate <=> Diphosphate + Dihydropteroate (R03067, EC 2.5.1.15). Catalysed by dihydropteroate synthase: DESUT3_11610.
(11) Dihydropteroate <=> Dihydrofolate. ATP + Dihydropteroate + L-Glutamate <=> ADP + Orthophosphate + Dihydrofolate (R02237, EC 6.3.2.12, 6.3.2.17). Catalysed by dihydrofolate synthase / folylpolyglutamate synthase: folC (DESUT3_11520).
(12) Dihydrofolate <=> Tetrahydrofolate. Tetrahydrofolate + NAD+ <=> Dihydrofolate + NADH + H+ (R00936, EC 1.5.1.3). Catalysed by dihydrofolate reductase: DESUT3_05360. Alternatively: Tetrahydrofolate + NADP+ <=> Dihydrofolate + NADPH + H+ (R00939, EC 1.5.1.3). Catalysed by dihydrofolate reductase: DESUT3_05360.

## De novo purine biosynthesis, PRPP + glutamine => IMP (module M00048, partly present)
(1) 5-Phospho-alpha-D-ribose 1-diphosphate + L-Glutamine <=> 5-Phosphoribosylamine. 5-Phosphoribosylamine + Diphosphate + L-Glutamate <=> L-Glutamine + 5-Phospho-alpha-D-ribose 1-diphosphate + H2O (R01072, EC 2.4.2.14). Catalysed by amidophosphoribosyltransferase: purF (DESUT3_19350).
(2) 5-Phosphoribosylamine <=> 5'-Phosphoribosylglycinamide. ATP + 5-Phosphoribosylamine + Glycine <=> ADP + Orthophosphate + 5'-Phosphoribosylglycinamide (R04144, EC 6.3.4.13). Catalysed by phosphoribosylamine---glycine ligase: purD (DESUT3_09950).
(3) 5'-Phosphoribosylglycinamide <=> 5'-Phosphoribosyl-N-formylglycinamide. 10-Formyltetrahydrofolate + 5'-Phosphoribosylglycinamide <=> Tetrahydrofolate + 5'-Phosphoribosyl-N-formylglycinamide (R04325, EC 2.1.2.2). Catalysed by phosphoribosylglycinamide formyltransferase 1: purN (DESUT3_22370).
(4) 5'-Phosphoribosyl-N-formylglycinamide <=> 2-(Formamido)-N1-(5'-phosphoribosyl)acetamidine. ATP + 5'-Phosphoribosyl-N-formylglycinamide + L-Glutamine + H2O <=> ADP + Orthophosphate + 2-(Formamido)-N1-(5'-phosphoribosyl)acetamidine + L-Glutamate (R04463, EC 6.3.5.3). Catalysed by phosphoribosylformylglycinamidine synthase subunit PurQ / glutaminase: purQ (DESUT3_19340); phosphoribosylformylglycinamidine synthase subunit PurSL: purSL (DESUT3_19330).
(5) 2-(Formamido)-N1-(5'-phosphoribosyl)acetamidine <=> Aminoimidazole ribotide. ATP + 2-(Formamido)-N1-(5'-phosphoribosyl)acetamidine <=> ADP + Orthophosphate + Aminoimidazole ribotide (R04208, EC 6.3.3.1). Catalysed by phosphoribosylformylglycinamidine cyclo-ligase: purM (DESUT3_22360).
(6) Aminoimidazole ribotide <=> 5-Carboxyamino-1-(5-phospho-D-ribosyl)imidazole. Reaction R07404. No gene is listed for this step.
(7) 5-Carboxyamino-1-(5-phospho-D-ribosyl)imidazole <=> 1-(5-Phospho-D-ribosyl)-5-amino-4-imidazolecarboxylate (R07405, EC 5.4.99.18). Catalysed by 5-(carboxyamino)imidazole ribonucleotide mutase: purE-2 (DESUT3_40880).
(8) 1-(5-Phospho-D-ribosyl)-5-amino-4-imidazolecarboxylate <=> 1-(5'-Phosphoribosyl)-5-amino-4-(N-succinocarboxamide)-imidazole. ATP + 1-(5-Phospho-D-ribosyl)-5-amino-4-imidazolecarboxylate + L-Aspartate <=> ADP + Orthophosphate + 1-(5'-Phosphoribosyl)-5-amino-4-(N-succinocarboxamide)-imidazole (R04591, EC 6.3.2.6). Catalysed by phosphoribosylaminoimidazole-succinocarboxamide synthase: purC (DESUT3_14330).
(9) 1-(5'-Phosphoribosyl)-5-amino-4-(N-succinocarboxamide)-imidazole <=> 1-(5'-Phosphoribosyl)-5-amino-4-imidazolecarboxamide. 1-(5'-Phosphoribosyl)-5-amino-4-(N-succinocarboxamide)-imidazole <=> Fumarate + 1-(5'-Phosphoribosyl)-5-amino-4-imidazolecarboxamide (R04559, EC 4.3.2.2). Catalysed by adenylosuccinate lyase: DESUT3_00450.
(10) 1-(5'-Phosphoribosyl)-5-amino-4-imidazolecarboxamide <=> 1-(5'-Phosphoribosyl)-5-formamido-4-imidazolecarboxamide. 10-Formyltetrahydrofolate + 1-(5'-Phosphoribosyl)-5-amino-4-imidazolecarboxamide <=> Tetrahydrofolate + 1-(5'-Phosphoribosyl)-5-formamido-4-imidazolecarboxamide (R04560, EC 2.1.2.3). Catalysed by phosphoribosylaminoimidazolecarboxamide formyltransferase / IMP cyclohydrolase: purH (DESUT3_09940).
(11) 1-(5'-Phosphoribosyl)-5-formamido-4-imidazolecarboxamide <=> IMP. IMP + H2O <=> 1-(5'-Phosphoribosyl)-5-formamido-4-imidazolecarboxamide (R01127, EC 3.5.4.10). Catalysed by phosphoribosylaminoimidazolecarboxamide formyltransferase / IMP cyclohydrolase: purH.

## Cobalamin biosynthesis, anaerobic, uroporphyrinogen III => sirohydrochlorin => cobyrinate a,c-diamide (module M00924, partly present)
(1) Uroporphyrinogen III <=> Precorrin 2. 2 S-Adenosyl-L-methionine + Uroporphyrinogen III <=> 2 S-Adenosyl-L-homocysteine + Precorrin 2 (R03194, EC 2.1.1.107). Catalysed by uroporphyrinogen III methyltransferase / synthase: hemD (DESUT3_05650), DESUT3_19590.
(2) Precorrin 2 <=> Sirohydrochlorin. Precorrin 2 + NAD+ <=> Sirohydrochlorin + NADH + H+ (R03947, EC 1.3.1.76). Catalysed by precorrin-2 dehydrogenase: cysG (DESUT3_05690).
(3) Sirohydrochlorin <=> Cobalt-sirohydrochlorin. Reaction R05807. No gene is listed for this step.
(4) Cobalt-sirohydrochlorin <=> Cobalt-factor III. Cobalt-sirohydrochlorin + S-Adenosyl-L-methionine <=> Cobalt-factor III + S-Adenosyl-L-homocysteine (R05808, EC 2.1.1.151). Catalysed by precorrin-2/cobalt-factor-2 C20-methyltransferase: cbiL (DESUT3_08140).
(5) Cobalt-factor III <=> Cobalt-precorrin 4. Reaction R11580. No gene is listed for this step.
(6) Cobalt-precorrin 4 <=> Cobalt-precorrin 5A. Cobalt-precorrin 4 + S-Adenosyl-L-methionine <=> Cobalt-precorrin 5A + S-Adenosyl-L-homocysteine (R05810, EC 2.1.1.271). Catalysed by precorrin-4/cobalt-precorrin-4 C11-methyltransferase: cbiF (DESUT3_08150), cobM (DESUT3_18050).
(7) Cobalt-precorrin 5A <=> Cobalt-precorrin 5B. Cobalt-precorrin 5A + H2O <=> Cobalt-precorrin 5B + Acetaldehyde (R07772, EC 3.7.1.12). Catalysed by cobalt-precorrin 5A hydrolase: cbiG (DESUT3_08160).
(8) Cobalt-precorrin 5B <=> Cobalt-precorrin 6. Cobalt-precorrin 5B + S-Adenosyl-L-methionine <=> Cobalt-precorrin 6 + S-Adenosyl-L-homocysteine (R07773, EC 2.1.1.195). Catalysed by cobalt-precorrin-5B (C1)-methyltransferase: cbiD (DESUT3_08120).
(9) Cobalt-precorrin 6 <=> Cobalt-dihydro-precorrin 6. Reaction R05812. No gene is listed for this step.
(10) Cobalt-dihydro-precorrin 6 <=> Cobalt-precorrin 7. Cobalt-dihydro-precorrin 6 + S-Adenosyl-L-methionine <=> Cobalt-precorrin 7 + S-Adenosyl-L-homocysteine + CO2 (R07774, EC 2.1.1.196). Catalysed by precorrin-6B C5,15-methyltransferase / cobalt-precorrin-6B C5,C15-methyltransferase: cbiET (DESUT3_08130).
(11) Cobalt-precorrin 7 <=> Cobalt-precorrin 8. Cobalt-precorrin 7 + S-Adenosyl-L-methionine <=> Cobalt-precorrin 8 + S-Adenosyl-L-homocysteine (R07775, EC 2.1.1.289). Catalysed by precorrin-6B C5,15-methyltransferase / cobalt-precorrin-6B C5,C15-methyltransferase: cbiET.
(12) Cobalt-precorrin 8 <=> Cobyrinate (R05814, EC 5.4.99.60). Catalysed by precorrin-8X/cobalt-precorrin-8 methylmutase: cbiC (DESUT3_08070).
(13) Cobyrinate <=> Cob(II)yrinate a,c diamide. Cobyrinate + 2 L-Glutamine + 2 ATP + 2 H2O <=> Cob(II)yrinate a,c diamide + 2 L-Glutamate + 2 ADP + 2 Orthophosphate (R05815, EC 6.3.5.11). Catalysed by cobyrinic acid a,c-diamide synthase: cbiA (DESUT3_08040).

## Histidine biosynthesis, PRPP => histidine (module M00026, partly present)
(1) 5-Phospho-alpha-D-ribose 1-diphosphate <=> 1-(5-Phospho-D-ribosyl)-ATP. 1-(5-Phospho-D-ribosyl)-ATP + Diphosphate <=> ATP + 5-Phospho-alpha-D-ribose 1-diphosphate (R01071, EC 2.4.2.17). Catalysed by ATP phosphoribosyltransferase: hisG2 (DESUT3_35730); ATP phosphoribosyltransferase regulatory subunit: hisZ (DESUT3_04600).
(2) 1-(5-Phospho-D-ribosyl)-ATP <=> Phosphoribosyl-AMP. 1-(5-Phospho-D-ribosyl)-ATP + H2O <=> Phosphoribosyl-AMP + Diphosphate (R04035, EC 3.6.1.31). Catalysed by phosphoribosyl-AMP cyclohydrolase / phosphoribosyl-ATP pyrophosphohydrolase: hisI (DESUT3_35670).
(3) Phosphoribosyl-AMP <=> 5-(5-Phospho-D-ribosylaminoformimino)-1-(5-phosphoribosyl)-imidazole-4-carboxamide. Phosphoribosyl-AMP + H2O <=> 5-(5-Phospho-D-ribosylaminoformimino)-1-(5-phosphoribosyl)-imidazole-4-carboxamide (R04037, EC 3.5.4.19). Catalysed by phosphoribosyl-AMP cyclohydrolase / phosphoribosyl-ATP pyrophosphohydrolase: hisI.
(4) 5-(5-Phospho-D-ribosylaminoformimino)-1-(5-phosphoribosyl)-imidazole-4-carboxamide <=> N-(5'-Phospho-D-1'-ribulosylformimino)-5-amino-1-(5''-phospho-D-ribosyl)-4-imidazolecarboxamide (R04640, EC 5.3.1.16). Catalysed by phosphoribosylformimino-5-aminoimidazole carboxamide ribotide isomerase: hisA (DESUT3_35690).
(5) N-(5'-Phospho-D-1'-ribulosylformimino)-5-amino-1-(5''-phospho-D-ribosyl)-4-imidazolecarboxamide <=> D-erythro-1-(Imidazol-4-yl)glycerol 3-phosphate. N-(5'-Phospho-D-1'-ribulosylformimino)-5-amino-1-(5''-phospho-D-ribosyl)-4-imidazolecarboxamide + L-Glutamine <=> D-erythro-1-(Imidazol-4-yl)glycerol 3-phosphate + 1-(5'-Phosphoribosyl)-5-amino-4-imidazolecarboxamide + L-Glutamate (R04558, EC 4.3.2.10). Catalysed by imidazole glycerol-phosphate synthase subunit HisF: hisF (DESUT3_35680); imidazole glycerol-phosphate synthase subunit HisH: hisH (DESUT3_35700).
(6) D-erythro-1-(Imidazol-4-yl)glycerol 3-phosphate <=> 3-(Imidazol-4-yl)-2-oxopropyl phosphate. D-erythro-1-(Imidazol-4-yl)glycerol 3-phosphate <=> 3-(Imidazol-4-yl)-2-oxopropyl phosphate + H2O (R03457, EC 4.2.1.19). Catalysed by imidazoleglycerol-phosphate dehydratase: hisB (DESUT3_35710).
(7) 3-(Imidazol-4-yl)-2-oxopropyl phosphate <=> L-Histidinol phosphate. L-Histidinol phosphate + 2-Oxoglutarate <=> 3-(Imidazol-4-yl)-2-oxopropyl phosphate + L-Glutamate (R03243, EC 2.6.1.9). Catalysed by histidinol-phosphate aminotransferase: hisC (DESUT3_01720).
(8) L-Histidinol phosphate <=> L-Histidinol. Reaction R03013. No gene is listed for this step.
(9) L-Histidinol <=> L-Histidinal. L-Histidinol + NAD+ <=> L-Histidinal + NADH + H+ (R03012, EC 1.1.1.23). Catalysed by histidinol dehydrogenase: hisD (DESUT3_35720).
(10) L-Histidinal <=> L-Histidine. L-Histidinal + H2O + NAD+ <=> L-Histidine + NADH + H+ (R01163, EC 1.1.1.23). Catalysed by histidinol dehydrogenase: hisD.

## KDO2-lipid A biosynthesis, Raetz pathway, LpxL-LpxM type (module M00060, partly present)
(1) UDP-N-acetyl-alpha-D-glucosamine <=> UDP-3-O-(3-hydroxytetradecanoyl)-N-acetylglucosamine. (3R)-3-Hydroxytetradecanoyl-[acyl-carrier protein] + UDP-N-acetyl-alpha-D-glucosamine <=> Acyl-carrier protein + UDP-3-O-(3-hydroxytetradecanoyl)-N-acetylglucosamine (R04567, EC 2.3.1.129). Catalysed by UDP-N-acetylglucosamine acyltransferase: lpxA-2 (DESUT3_18620), lpxA-1 (DESUT3_22760).
(2) UDP-3-O-(3-hydroxytetradecanoyl)-N-acetylglucosamine <=> UDP-3-O-(3-hydroxytetradecanoyl)-D-glucosamine. UDP-3-O-(3-hydroxytetradecanoyl)-N-acetylglucosamine + H2O <=> UDP-3-O-(3-hydroxytetradecanoyl)-D-glucosamine + Acetate (R04587, EC 3.5.1.108). Catalysed by UDP-3-O-[3-hydroxymyristoyl] N-acetylglucosamine deacetylase: lpxC (DESUT3_12470).
(3) UDP-3-O-(3-hydroxytetradecanoyl)-D-glucosamine <=> UDP-2,3-bis(3-hydroxytetradecanoyl)glucosamine. UDP-3-O-(3-hydroxytetradecanoyl)-D-glucosamine + (3R)-3-Hydroxytetradecanoyl-[acyl-carrier protein] <=> UDP-2,3-bis(3-hydroxytetradecanoyl)glucosamine + Acyl-carrier protein (R04550, EC 2.3.1.191). Catalysed by UDP-3-O-[3-hydroxymyristoyl] glucosamine N-acyltransferase: lpxD (DESUT3_22780).
(4) UDP-2,3-bis(3-hydroxytetradecanoyl)glucosamine <=> Lipid X. UDP-2,3-bis(3-hydroxytetradecanoyl)glucosamine + H2O <=> UMP + Lipid X (R04549, EC 3.6.1.54). Catalysed by UDP-2,3-diacylglucosamine hydrolase: lpxH (DESUT3_26680).
(5) UDP-2,3-bis(3-hydroxytetradecanoyl)glucosamine + Lipid X <=> Lipid A disaccharide. UDP-2,3-bis(3-hydroxytetradecanoyl)glucosamine + Lipid X <=> UDP + Lipid A disaccharide (R04606, EC 2.4.1.182). Catalysed by lipid-A-disaccharide synthase: lpxB (DESUT3_22730).
(6) Lipid A disaccharide <=> 2,3,2'3'-Tetrakis(3-hydroxytetradecanoyl)-D-glucosaminyl-1,6-beta-D-glucosamine 1,4'-bisphosphate. ATP + Lipid A disaccharide <=> ADP + 2,3,2'3'-Tetrakis(3-hydroxytetradecanoyl)-D-glucosaminyl-1,6-beta-D-glucosamine 1,4'-bisphosphate (R04657, EC 2.7.1.130). Catalysed by tetraacyldisaccharide 4'-kinase: lpxK (DESUT3_22690).
(7) 2,3,2'3'-Tetrakis(3-hydroxytetradecanoyl)-D-glucosaminyl-1,6-beta-D-glucosamine 1,4'-bisphosphate <=> 3-Deoxy-D-manno-octulosonyl-lipid IV(A). 2,3,2'3'-Tetrakis(3-hydroxytetradecanoyl)-D-glucosaminyl-1,6-beta-D-glucosamine 1,4'-bisphosphate + CMP-3-deoxy-D-manno-octulosonate <=> 3-Deoxy-D-manno-octulosonyl-lipid IV(A) + CMP (R04658, EC 2.4.99.12). Catalysed by 3-deoxy-D-manno-octulosonic-acid transferase: kdtA (DESUT3_22700).
(8) 3-Deoxy-D-manno-octulosonyl-lipid IV(A) <=> KDO2-lipid IVA. 3-Deoxy-D-manno-octulosonyl-lipid IV(A) + CMP-3-deoxy-D-manno-octulosonate <=> KDO2-lipid IVA + CMP (R05074, EC 2.4.99.13). Catalysed by 3-deoxy-D-manno-octulosonic-acid transferase: kdtA.
(9) KDO2-lipid IVA <=> Lauroyl-KDO2-lipid IV(A). Dodecanoyl-[acyl-carrier protein] + KDO2-lipid IVA <=> Lauroyl-KDO2-lipid IV(A) + Acyl-carrier protein (R05146, EC 2.3.1.241). Catalysed by Kdo2-lipid IVA lauroyltransferase/acyltransferase: DESUT3_18420.
(10) Lauroyl-KDO2-lipid IV(A) <=> KDO2-lipid A. Reaction R05075. No gene is listed for this step.

## Heme biosynthesis, plants and bacteria, glutamate => heme (module M00121, partly present)
(1) L-Glutamate <=> L-Glutamyl-tRNA(Glu). tRNA(Glu) + L-Glutamate + ATP <=> L-Glutamyl-tRNA(Glu) + Diphosphate + AMP (R05578, EC 6.1.1.17). Catalysed by glutamyl-tRNA synthetase: gltX (DESUT3_19780).
(2) L-Glutamyl-tRNA(Glu) <=> (S)-4-Amino-5-oxopentanoate. L-Glutamyl-tRNA(Glu) + NADPH + H+ <=> (S)-4-Amino-5-oxopentanoate + tRNA(Glu) + NADP+ (R04109, EC 1.2.1.70). Catalysed by glutamyl-tRNA reductase: hemA (DESUT3_05670).
(3) (S)-4-Amino-5-oxopentanoate <=> 5-Aminolevulinate. 5-Aminolevulinate <=> (S)-4-Amino-5-oxopentanoate (R02272, EC 5.4.3.8). Catalysed by glutamate-1-semialdehyde 2,1-aminomutase: hemL (DESUT3_39960).
(4) 5-Aminolevulinate <=> Porphobilinogen. 2 5-Aminolevulinate <=> Porphobilinogen + 2 H2O (R00036, EC 4.2.1.24). Catalysed by porphobilinogen synthase: hemB (DESUT3_05640).
(5) Porphobilinogen <=> Hydroxymethylbilane. 4 Porphobilinogen + H2O <=> Hydroxymethylbilane + 4 Ammonia (R00084, EC 2.5.1.61). Catalysed by hydroxymethylbilane synthase: hemC (DESUT3_05660).
(6) Hydroxymethylbilane <=> Uroporphyrinogen III. Hydroxymethylbilane <=> Uroporphyrinogen III + H2O (R03165, EC 4.2.1.75). Catalysed by uroporphyrinogen III methyltransferase / synthase: hemD, DESUT3_19590.
(7) Uroporphyrinogen III <=> Coproporphyrinogen III. Uroporphyrinogen III <=> Coproporphyrinogen III + 4 CO2 (R03197, EC 4.1.1.37). Catalysed by uroporphyrinogen decarboxylase: hemE (DESUT3_31710).
(8) Coproporphyrinogen III <=> Protoporphyrinogen IX. Reaction R03220 or R06895. No gene is listed for this step.
(9) Protoporphyrinogen IX <=> Protoporphyrin. Protoporphyrinogen IX + 3 Oxygen <=> Protoporphyrin + 3 Hydrogen peroxide (R03222, EC 1.3.3.4). Catalysed by protoporphyrinogen/coproporphyrinogen III oxidase: hemY (DESUT3_31610).
(10) Protoporphyrin <=> Heme. Protoporphyrin + Fe2+ <=> Heme + 2 H+ (R00310, EC 4.98.1.1). Catalysed by protoporphyrin/coproporphyrin ferrochelatase: hemH (DESUT3_31700).

## Riboflavin biosynthesis, plants and bacteria, GTP => riboflavin/FMN/FAD (module M00125, partly present)
(1) GTP <=> 2,5-Diamino-6-(5-phospho-D-ribosylamino)pyrimidin-4(3H)-one. GTP + 4 H2O <=> Formate + 2,5-Diamino-6-(5-phospho-D-ribosylamino)pyrimidin-4(3H)-one + 2 Orthophosphate (R00425, EC 3.5.4.25). Catalysed by 3,4-dihydroxy 2-butanone 4-phosphate synthase / GTP cyclohydrolase II: ribA (DESUT3_18350).
(2) 2,5-Diamino-6-(5-phospho-D-ribosylamino)pyrimidin-4(3H)-one <=> 5-Amino-6-(5'-phosphoribosylamino)uracil. 2,5-Diamino-6-(5-phospho-D-ribosylamino)pyrimidin-4(3H)-one + H2O <=> 5-Amino-6-(5'-phosphoribosylamino)uracil + Ammonia (R03459, EC 3.5.4.26). Catalysed by diaminohydroxyphosphoribosylaminopyrimidine deaminase / 5-amino-6-(5-phosphoribosylamino)uracil reductase: ribD (DESUT3_18330).
(3) 5-Amino-6-(5'-phosphoribosylamino)uracil <=> 5-Amino-6-(5'-phospho-D-ribitylamino)uracil. 5-Amino-6-(5'-phospho-D-ribitylamino)uracil + NADP+ <=> 5-Amino-6-(5'-phosphoribosylamino)uracil + NADPH + H+ (R03458, EC 1.1.1.193). Catalysed by diaminohydroxyphosphoribosylaminopyrimidine deaminase / 5-amino-6-(5-phosphoribosylamino)uracil reductase: ribD.
(4) 5-Amino-6-(5'-phospho-D-ribitylamino)uracil <=> 5-Amino-6-(1-D-ribitylamino)uracil. Reaction R07280. No gene is listed for this step.
(5) New starting compound: D-Ribulose 5-phosphate <=> L-3,4-Dihydroxybutan-2-one 4-phosphate. D-Ribulose 5-phosphate <=> L-3,4-Dihydroxybutan-2-one 4-phosphate + Formate (R07281, EC 4.1.99.12). Catalysed by 3,4-dihydroxy 2-butanone 4-phosphate synthase / GTP cyclohydrolase II: ribA.
